694055.4 (emmamglass/ProbioticsAndWomensHealth): Porphyrin and chlorophyll metabolism
Organism: Ornithinibacillus contaminans
34 reactions and 34 genes.
The model file names no subsystems; reactions are grouped by the subsystem or pathway that their identifiers have in BiGG, VMH, KEGG or MetaCyc, so a group may be only a fragment of its pathway.
The model names genes by KEGG entries, such as ocn:CUC15_05515. These are probably homologs, not this organism's own genes.

- Cobinamide + ATP ⇌ Triphosphate + Adenosyl cobinamide in the cytosol. ATP:cobinamide Cobeta-adenosyltransferase (EC 2.5.1.17), encoded by ocn:CUC15_05515 or ssab:SSABA_v1c00830.
- Cob(I)yrinate diamide + ATP ⇌ Adenosyl cobyrinate diamide + Triphosphate in the cytosol. ATP:cob(I)yrinic acid-a,c-diamide Cobeta-adenosyltransferase (EC 2.5.1.17), encoded by ocn:CUC15_05515 or ssab:SSABA_v1c00830.
- Cbl + ATP ⇌ Calomide + Triphosphate in the cytosol. Atp:Cob(I)Alamin Co-Beta-Adenosyltransferase (EC 2.5.1.17), encoded by ocn:CUC15_05515 or ssab:SSABA_v1c00830.
- Adenosyl cobinamide + GTP ⇌ Adenosyl cobinamide phosphate + GDP + H+ in the cytosol. rxn04413 (EC 2.7.1.156), encoded by adg:Adeg_1704.
- GTP + Adenosyl cobinamide phosphate ⇌ Adenosylcobinamide-GDP + PPi in the cytosol. Adenosyl cobinamide phosphate guanyltransferase (EC 2.7.7.62), encoded by adg:Adeg_1704.
- Adenosyl cobinamide + ATP ⇌ Adenosyl cobinamide phosphate + ADP + H+ in the cytosol. Adenosyl cobinamide kinase (EC 2.7.1.156), encoded by adg:Adeg_1704.
- 1-Aminopropan-2-ol + Adenosylcobyric acid ⇌ H2O + Adenosyl cobinamide in the cytosol. adenosylcobinamide amidohydrolase (EC 3.5.1.90), encoded by sesp:BN6_28070.
- L-Glutamate1-semialdehyde ⇌ 5-Aminolevulinate in the cytosol. (S)-4-Amino-5-oxopentanoate 4,5-aminomutase (EC 5.4.3.8), encoded by ocn:CUC15_05490 or dsx:GD604_01420 or aqt:FN924_11560.
- 2 5-Aminolevulinate → 2 H2O + H+ + Porphobilinogen in the cytosol. 5-Aminolevulinate hydro-lyase(adding 5-aminolevulinate and (EC 4.2.1.24), encoded by vir:X953_09100.
- 4 Porphobilinogen + H2O → 4 NH3 + Hydroxymethylbilane in the cytosol. (4-[2-carboxyethyl]-3-[carboxymethyl]pyrrol-2-yl)methyltransferase (hydrolysing) (EC 2.5.1.61, 4.3.1.8), encoded by ocn:CUC15_12010.
- Hydroxymethylbilane ⇌ UroporphyrinogenIII + H2O in the cytosol. Hydroxymethylbilane hydro-lyase(cyclizing) (EC 4.2.1.75), encoded by vne:CFK40_08730 or tvu:AB849_013105.
- 4 H+ + UroporphyrinogenIII → 4 CO2 + CoproporphyrinogenIII in the cytosol. Uroporphyrinogen Iii Decarboxylase (EC 4.1.1.37), encoded by vir:X953_05235.
- CoproporphyrinogenIII + O2 + 2 H+ → ProtoporphyrinogenIX + 2 H2O + 2 CO2 in the cytosol. Coproporphyrinogen Iii Oxidase (EC 1.3.3.3), encoded by fek:C1H87_11565.
- 3 O2 + 2 ProtoporphyrinogenIX ⇌ 2 Protoporphyrin + 6 H2O in the cytosol. Protoporphyrinogen Oxidase (Ppox) (EC 1.3.3.4), encoded by vhl:BME96_04415.
- Mg + H2O + ATP + Protoporphyrin ⇌ Mg-protoporphyrin IX + ADP + Phosphate + 3 H+ in the cytosol. Magnesium-protoporphyrin IX chelatase (EC 6.6.1.1), encoded by mka:MK0192 or ntr:B0W44_12295.
- Fe2+ + Protoporphyrin ⇌ Heme + 2 H+ in the cytosol. FCLT (EC 4.99.1.1), encoded by aaci:ASQ49_08020 or lao:AOX59_08720.
- Heme + H2O + Farnesyldiphosphate ⇌ hemeO + PPi + H+ in the cytosol. Heme O Biosynthesis (EC 2.5.1.-), encoded by anx:ACH33_11470.
- 2 S-Adenosyl-L-methionine + CoproporphyrinogenIII ⇌ 2 5'-Deoxyadenosine + 2 CO2 + 2 L-Methionine + ProtoporphyrinogenIX in the cytosol. Coproporphyrinogen-Iii:S-Adenosyl-L-Methionine Oxidoreductase(Decarboxylating) (EC 1.3.98.3, 1.3.99.22), encoded by bacy:QF06_10930.
- 2 S-Adenosyl-L-methionine + UroporphyrinogenIII ⇌ Precorrin 2 + 2 S-Adenosyl-homocysteine + H+ in the cytosol. Uroporphyrinogen Methyltransferase (EC 2.1.1.107), encoded by tvu:AB849_013105.
- Cobalt-precorrin 5B + S-Adenosyl-L-methionine ⇌ Cobalt-precorrin 6 + S-Adenosyl-homocysteine + H+ in the cytosol. S-Adenosyl-L-Methionine:Cobalt-Precorrin-5B (C1)-Methyltransferase (EC 2.1.1.195), encoded by pth:PTH_0951 or fpr:FP2_02770.
- Precorrin 5 + H2O + S-Adenosyl-L-methionine ⇌ Precorrin 6A + S-Adenosyl-homocysteine + Acetate + 2 H+ in the cytosol. Precorrin 5 <=> Precorrin 6X (EC 2.1.1.152), encoded by mbry:B1812_16085.
- Precorrin 3B + S-Adenosyl-L-methionine ⇌ Precorrin 4 + S-Adenosyl-homocysteine + 2 H+ in the cytosol. S-Adenosyl-L-methionine:precorrin-3B C17-methyltransferase (EC 2.1.1.131), encoded by kpul:GXN76_14380.
- Cobalt-precorrin 3 + S-Adenosyl-L-methionine ⇌ Cobalt-precorrin 4 + S-Adenosyl-homocysteine + H+ in the cytosol. precorrin-3B C17-methyltransferase (EC 2.1.1.131), encoded by kpul:GXN76_14380.
- NAD + Precorrin 2 ⇌ NADH + 2 H+ + Sirohydrochlorin in the cytosol. S-Adenosyl-L-methionine:uroporphyrin-III C-methyltransferase (EC 1.3.1.76), encoded by vir:X953_11810.
- Co2+ + Sirohydrochlorin ⇌ Cobalt-precorrin 2 + 2 H+ in the cytosol. Anaerobic Cobalt Chelatase (EC 4.99.1.3), encoded by kal:KALB_1452.
- Sirohydrochlorin + Fe2+ ⇌ Siroheme + 2 H+ in the cytosol. Sirohydrochlorin Ferrochelatase (EC 4.99.1.4), encoded by vir:X953_11810.
- UroporphyrinogenI + 4 H+ → CoproporphyrinogenI + 4 CO2 in the cytosol. RXN-10642 (EC 4.1.1.37), encoded by vir:X953_05235.
- Dimethylbenzimidazole + Nicotinate ribonucleotide ⇌ H+ + Niacin + alpha-Ribazole 5'-phosphate in the cytosol. CobT (EC 2.4.2.21), encoded by bpsa:BBU_1201.
- alpha-Ribazole 5'-phosphate + H2O → alpha-Ribazole + Phosphate in the cytosol. alpha-ribazole 5-phosphate phosphatase (EC 3.1.3.73), encoded by mick:B1A86_00004680 or nsr:NS506_03111 or mxe:MYXE_20930.
- Hydrogenobyrinate diamide + H2O + ATP + Co2+ ⇌ Cob(II)yrinate diamide + ADP + Phosphate + 5 H+ in the cytosol. Hydrogenobyrinic-Acid-A,C-Diamide:Cobalt Cobalt-Ligase (Adp-Forming) (EC 6.6.1.2), encoded by ruk:A4V00_03225.
- Protochlorophyllide + H2O + ATP + H+ ⇌ Chlorophyllide + ADP + Phosphate in the cytosol. Atp-Dependent Ferredoxin:Protochlorophyllide-A 7,8-Oxidoreductase (EC 1.18.-.-, 1.3.7.7), encoded by pros:CHL67_10665.
- Cobalt-precorrin 8 ⇌ Cobyrinate + H+ in the cytosol. precorrin-8X methylmutase (EC 5.4.1.2, 5.4.99.60), encoded by chon:NIES4102_42590.
- Precorrin 8 + 3 H+ ⇌ Hydrogenobyrinate in the cytosol. Precorrin 8X 11,12-methylmutase (EC 5.4.1.2, 5.4.99.61), encoded by chon:NIES4102_42590.
- O2 + 4 H+ + 4 Fe2+ ⇌ 4 fe3 + 2 H2O in the cytosol. Ferroxidase, Iron Ii:Oxygen Oxidoreductase (EC 1.16.3.1), encoded by bww:bwei_3181.